Pathway: Porphyrin metabolism - Lactobacillus helveticus H10
KEGG pathway lhl00860
Organism: Lactobacillus helveticus H10 (Prokaryotes > Bacteria > Bacilli > Lactobacillus)
The steps and any description are KEGG's general ones. This genome's genes are matched to them by orthology.
Class: Metabolism > Metabolism of cofactors and vitamins

Reactions:
- Cob(II)yrinate a,c diamide => Adenosyl cobyrinate a,c diamide. 2 ATP + 2 Cob(II)yrinate a,c diamide + [Reduced NADPH---hemoprotein reductase] <=> 2 Triphosphate + 2 Adenosyl cobyrinate a,c diamide + [Oxidized NADPH---hemoprotein reductase] (R12184, EC 2.5.1.17). Catalysed by cob(I)alamin adenosyltransferase: LBHH_0058.
- Cob(I)yrinate a,c diamide => Adenosyl cobyrinate a,c diamide. Cob(I)yrinate a,c diamide + ATP <=> Adenosyl cobyrinate a,c diamide + Triphosphate (R05220, EC 2.5.1.17). Catalysed by cob(I)alamin adenosyltransferase: LBHH_0058.
- Cob(I)alamin => Cobamide coenzyme. ATP + Cob(I)alamin <=> Triphosphate + Cobamide coenzyme (R01492, EC 2.5.1.17). Catalysed by cob(I)alamin adenosyltransferase: LBHH_0058.
- Cobinamide => Adenosyl cobinamide. ATP + Cobinamide <=> Triphosphate + Adenosyl cobinamide (R07268, EC 2.5.1.17). Catalysed by cob(I)alamin adenosyltransferase: LBHH_0058.
